# Cardiolipin Biosynthesis CL(18:1(11Z)/16:1(9Z)/18:1(9Z)/18:1(11Z)) (SMP0028469, PW029346)

Organism: Homo sapiens
Category: Metabolic

## Summary
Cardiolipin (CL) is an important component of the inner mitochondrial membrane where it constitutes about 20% of the total lipid composition. It is essential for the optimal function of numerous enzymes that are involved in mitochondrial energy metabolism. (Wikipedia) Cardiolipin biosynthesis occurs mainly in the mitochondria, but there also exists an alternative synthesis route for CDP-diacylglycerol that takes place in the endoplasmic reticulum. This second route may supplement this pathway. All membrane-localized enzymes are coloured dark green in the image. First, dihydroxyacetone phosphate (or glycerone phosphate) from glycolysis is used by the cytosolic enzyme glycerol-3-phosphate dehydrogenase [NAD(+)] to synthesize sn-glycerol 3-phosphate. Second, the mitochondrial outer membrane enzyme glycerol-3-phosphate acyltransferase esterifies an acyl-group to the sn-1 position of sn-glycerol 3-phosphate to form 1-acyl-sn-glycerol 3-phosphate (lysophosphatidic acid or LPA). Third, the enzyme 1-acyl-sn-glycerol-3-phosphate acyltransferase converts LPA into phosphatidic acid (PA or 1,2-diacyl-sn-glycerol 3-phosphate) by esterifying an acyl-group to the sn-2 position of the glycerol backbone. PA is then transferred to the inner mitochondrial membrane to continue cardiolipin synthesis. Fourth, magnesium-dependent phosphatidate cytidylyltransferase catalyzes the conversion of PA into CDP-diacylglycerol. Fifth, CDP-diacylglycerol--glycerol-3-phosphate 3-phosphatidyltransferase synthesizes phosphatidylglycerophosphate (PGP). Sixth, phosphatidylglycerophosphatase and protein-tyrosine phosphatase dephosphorylates PGP to form phosphatidylglycerol (PG). Last, cardiolipin synthase catalyzes the synthesis of cardiolipin by transferring a phosphatidyl group from a second CDP-diacylglycerol to PG. It requires a divalent metal cation cofactor.

## Proteins
Phosphatidate cytidylyltransferase 2 (CDS2, O95674); Cardiolipin synthase (CRLS1, Q9UJA2); CDP-diacylglycerol--glycerol-3-phosphate 3-phosphatidyltransferase, mitochondrial (PGS1, Q32NB8); Glycerol-3-phosphate acyltransferase 1, mitochondrial (GPAM, Q9HCL2); Glycerol-3-phosphate dehydrogenase [NAD(+)], cytoplasmic (GPD1, P21695); Phosphatidylglycerophosphatase and protein-tyrosine phosphatase 1 (PTPMT1, Q8WUK0); 1-acyl-sn-glycerol-3-phosphate acyltransferase epsilon (AGPAT5, Q9NUQ2)

## Metabolites
CDP-DG(18:1(11Z)/16:1(9Z)); CDP-DG(18:1(9Z)/18:1(11Z)); CL(18:1(11Z)/16:1(9Z)/18:1(9Z)/18:1(11Z)); Coenzyme A; Cytidine monophosphate; Cytidine triphosphate; Dihydroxyacetone phosphate; Glycerol 3-phosphate; Hydrogen Ion; LPA(18:1(11Z)/0:0); NAD; NADH; PA(18:1(11Z)/16:1(9Z)); PG(18:1(11Z)/16:1(9Z)); PGP(18:1(11Z)/16:1(9Z)); Palmitoleyl-CoA; Phosphate; Pyrophosphate; Water; cis-Vaccenoyl-CoA

## Reactions
1. NADH + Dihydroxyacetone phosphate + Hydrogen Ion => NAD + Glycerol 3-phosphate; catalysed by Glycerol-3-phosphate dehydrogenase [NAD(+)], cytoplasmic (GPD1)
2. Glycerol 3-phosphate + cis-Vaccenoyl-CoA => Coenzyme A + LPA(18:1(11Z)/0:0); catalysed by Glycerol-3-phosphate acyltransferase 1, mitochondrial (GPAM)
3. Palmitoleyl-CoA + LPA(18:1(11Z)/0:0) => Coenzyme A + PA(18:1(11Z)/16:1(9Z)); catalysed by 1-acyl-sn-glycerol-3-phosphate acyltransferase epsilon (AGPAT5)
4. Cytidine triphosphate + PA(18:1(11Z)/16:1(9Z)) => CDP-DG(18:1(11Z)/16:1(9Z)) + Pyrophosphate; catalysed by Phosphatidate cytidylyltransferase 2 (CDS2); EC 2.7.7.41
5. CDP-DG(18:1(11Z)/16:1(9Z)) + Glycerol 3-phosphate => Cytidine monophosphate + PGP(18:1(11Z)/16:1(9Z)); catalysed by CDP-diacylglycerol--glycerol-3-phosphate 3-phosphatidyltransferase, mitochondrial (PGS1); EC 2.7.8.5
6. Water + PGP(18:1(11Z)/16:1(9Z)) => PG(18:1(11Z)/16:1(9Z)) + Phosphate; catalysed by Phosphatidylglycerophosphatase and protein-tyrosine phosphatase 1 (PTPMT1)
7. PG(18:1(11Z)/16:1(9Z)) + CDP-DG(18:1(9Z)/18:1(11Z)) => Cytidine monophosphate + CL(18:1(11Z)/16:1(9Z)/18:1(9Z)/18:1(11Z)); catalysed by Cardiolipin synthase (CRLS1)

## Linked pathways
Glycolysis via Dihydroxyacetone phosphate

## References
PMID 16678169, PMID 21173190, PMID 22409430, PMID 18238778, PMID 16460752, PMID 24549054, PMID 7772607, PMID 14702039, PMID 17974005